Glycerophospholipid metabolism in an organism or community that the file does not name
Subsystem of bin56.mdl (vicru93/Community-scale-metabolic-modelling-in-AD), a genome-scale metabolic model of an organism or community that the file does not name. It holds 72 reactions and 23 genes.
The model file names no subsystems; reactions are grouped by the subsystem or pathway that their identifiers have in BiGG, VMH, KEGG or MetaCyc, so a group may be only a fragment of its pathway.

1. Lysophospholipase L1 (2-acylglycerophosphoethanolamine, n-C16:1) (periplasm) (rxn08807_c0), EC 3.1.1.5
   H2O + 1-Acyl-sn-glycero-3-phosphoethanolamine hexadec-9-enoyl <=> H+ + Glycerophosphoethanolamine + hexadecenoate  (cytosol)
   Genes: bin56.fa_assembly.RAST.CDS.2098

2. Lysophospholipase L2 (2-acylglycerophosphoethanolamine, n-C12:0) (rxn08838_c0), EC 3.1.1.5
   H2O + 2-Acyl-sn-glycero-3-phosphoethanolamine dodecanoyl <=> H+ + Glycerophosphoethanolamine + ddca  (cytosol)
   Genes: bin56.fa_assembly.RAST.CDS.2098

3. Lysophospholipase L1 (2-acylglycerophosphoethanolamine, n-C18:1) (periplasm) (rxn08809_c0), EC 3.1.1.5
   H2O + L-2-Lysophosphatidylethanolamine <=> H+ + Glycerophosphoethanolamine + octadecenoate  (cytosol)
   Genes: bin56.fa_assembly.RAST.CDS.2098

4. Lysophospholipase L2 (2-acylglycerophosphoethanolamine, n-C16:0) (rxn08841_c0), EC 3.1.1.5
   H2O + 2-Acyl-sn-glycero-3-phosphoethanolamine (n-C16:0) <=> H+ + Palmitate + Glycerophosphoethanolamine  (cytosol)
   Genes: bin56.fa_assembly.RAST.CDS.2098

5. Lysophospholipase L1 (2-acylglycerophosphotidate, n-C16:0) (periplasm) (rxn08799_c0), EC 3.1.1.5
   H2O + 1-hexadecanoyl-sn-glycerol 3-phosphate <=> 2 H+ + Glycerol-3-phosphate + Palmitate  (cytosol)
   Genes: bin56.fa_assembly.RAST.CDS.2098

6. Lysophospholipase L2 (2-acylglycerophosphotidate, n-C12:0) (rxn08817_c0), EC 3.1.1.5
   H2O + 2-dodecanoyl-sn-glycerol 3-phosphate <=> 2 H+ + Glycerol-3-phosphate + ddca  (cytosol)
   Genes: bin56.fa_assembly.RAST.CDS.2098

7. Lysophospholipase L1 (2-acylglycerophosphotidate, n-C12:0) (periplasm) (rxn08796_c0), EC 3.1.1.5
   H2O + 1-dodecanoyl-sn-glycerol 3-phosphate <=> H+ + Glycerol-3-phosphate + ddca  (cytosol)
   Genes: bin56.fa_assembly.RAST.CDS.2098

8. Lysophospholipase L2 (2-acylglycerophosphotidate, n-C18:1) (rxn08823_c0), EC 3.1.1.5
   H2O + 2-octadec-11-enoyl-sn-glycerol 3-phosphate <=> 2 H+ + Glycerol-3-phosphate + octadecenoate  (cytosol)
   Genes: bin56.fa_assembly.RAST.CDS.2098

9. Lysophospholipase L1 (2-acylglycerophosphotidate, n-C18:1) (periplasm) (rxn08802_c0), EC 3.1.1.5
   H2O + 1-octadec-11-enoyl-sn-glycerol 3-phosphate <=> 2 H+ + Glycerol-3-phosphate + octadecenoate  (cytosol)
   Genes: bin56.fa_assembly.RAST.CDS.2098

10. sn-Glycerol-3-phosphate:NADP+ 2-oxidoreductase (rxn00612_c0), EC 1.1.1.94
   NADP + Glycerol-3-phosphate <=> NADPH + H+ + Glycerone-phosphate  (cytosol)
   Genes: bin56.fa_assembly.RAST.CDS.313 and bin56.fa_assembly.RAST.CDS.313_mRNA

11. sn-Glycerol-3-phosphate:NAD+ 2-oxidoreductase (rxn00611_c0), EC 1.1.1.94, 1.1.1.8
   NAD + Glycerol-3-phosphate <=> NADH + H+ + Glycerone-phosphate  (cytosol)
   Genes: bin56.fa_assembly.RAST.CDS.313 and bin56.fa_assembly.RAST.CDS.313_mRNA

12. Phosphatidylglycerol synthase (n-C16:0) (rxn09111_c0), EC 2.7.8.5
   Glycerol-3-phosphate + CDP-1,2-dihexadecanoylglycerol <=> CMP + Phosphatidylglycerophosphate dihexadecanoyl  (cytosol)
   Genes: bin56.fa_assembly.RAST.CDS.1387 and bin56.fa_assembly.RAST.CDS.206_mRNA and bin56.fa_assembly.RAST.CDS.1387_mRNA and bin56.fa_assembly.RAST.CDS.206

13. Phosphatidylglycerol synthase (n-C18:1) (rxn09114_c0), EC 2.7.8.5
   Glycerol-3-phosphate + CDP-1,2-dioctadec-11-enoylglycerol <=> CMP + Phosphatidylglycerophosphate dioctadec-11-enoyl  (cytosol)
   Genes: bin56.fa_assembly.RAST.CDS.1387 and bin56.fa_assembly.RAST.CDS.206_mRNA and bin56.fa_assembly.RAST.CDS.1387_mRNA and bin56.fa_assembly.RAST.CDS.206

14. Lysophospholipase L2 (2-acylglycerophosphotidate, n-C18:0) (rxn08822_c0), EC 3.1.1.5
   H2O + 2-octadecanoyl-sn-glycerol 3-phosphate <=> 2 H+ + Glycerol-3-phosphate + ocdca  (cytosol)
   Genes: bin56.fa_assembly.RAST.CDS.2098

15. Lysophospholipase L1 (2-acylglycerophosphotidate, n-C18:0) (periplasm) (rxn08801_c0), EC 3.1.1.5
   H2O + 1-octadecanoyl-sn-glycerol 3-phosphate <=> H+ + Glycerol-3-phosphate + ocdca  (cytosol)
   Genes: bin56.fa_assembly.RAST.CDS.2098

16. Lysophospholipase L2 (2-acylglycerophosphotidate, n-C16:1) (rxn08821_c0), EC 3.1.1.5
   H2O + 2-hexadec-9-enoyl-sn-glycerol 3-phosphate <=> 2 H+ + Glycerol-3-phosphate + hexadecenoate  (cytosol)
   Genes: bin56.fa_assembly.RAST.CDS.2098

17. glycerol-3-phosphate acyltransferase (C12:0) (rxn08546_c0), EC 2.3.1.15
   Glycerol-3-phosphate + Dodecanoyl-ACP => ACP + 1-dodecanoyl-sn-glycerol 3-phosphate  (cytosol)
   Genes: bin56.fa_assembly.RAST.CDS.442_mRNA and bin56.fa_assembly.RAST.CDS.2150 and bin56.fa_assembly.RAST.CDS.2150_mRNA and bin56.fa_assembly.RAST.CDS.442

18. Phosphatidylglycerol synthase (n-C18:0) (rxn09113_c0), EC 2.7.8.5
   Glycerol-3-phosphate + CDP-1,2-dioctadecanoylglycerol <=> CMP + Phosphatidylglycerophosphate dioctadecanoyl  (cytosol)
   Genes: bin56.fa_assembly.RAST.CDS.1387 and bin56.fa_assembly.RAST.CDS.206_mRNA and bin56.fa_assembly.RAST.CDS.1387_mRNA and bin56.fa_assembly.RAST.CDS.206

19. phosphatidylglycerol phosphate phosphatase (n-C18:0) (rxn09106_c0), EC 3.1.3.27
   H2O + Phosphatidylglycerophosphate dioctadecanoyl => Phosphate + H+ + Phosphatidylglycerol dioctadecanoyl  (cytosol)

20. Lysophospholipase L2 (2-acylglycerophosphotidate, n-C16:0) (rxn08820_c0), EC 3.1.1.5
   H2O + 2-hexadecanoyl-sn-glycerol 3-phosphate <=> 2 H+ + Glycerol-3-phosphate + Palmitate  (cytosol)
   Genes: bin56.fa_assembly.RAST.CDS.2098

21. Phosphatidylglycerol synthase (n-C14:1) (rxn09110_c0), EC 2.7.8.5
   Glycerol-3-phosphate + CDP-1,2-ditetradec-7-enoylglycerol <=> CMP + Phosphatidylglycerophosphate ditetradec-7-enoyl  (cytosol)
   Genes: bin56.fa_assembly.RAST.CDS.1387 and bin56.fa_assembly.RAST.CDS.206_mRNA and bin56.fa_assembly.RAST.CDS.1387_mRNA and bin56.fa_assembly.RAST.CDS.206

22. CTP:sn-glycerol-3-phosphate cytidylyltransferase (rxn00621_c0), EC 2.7.7.39
   CTP + Glycerol-3-phosphate => PPi + CDPglycerol  (cytosol)
   Genes: bin56.fa_assembly.RAST.CDS.570_mRNA and bin56.fa_assembly.RAST.CDS.570

23. Lysophospholipase L2 (2-acylglycerophosphotidate, n-C14:0) (rxn08818_c0), EC 3.1.1.5
   H2O + 2-tetradecanoyl-sn-glycerol 3-phosphate <=> 2 H+ + Glycerol-3-phosphate + Myristic acid  (cytosol)
   Genes: bin56.fa_assembly.RAST.CDS.2098

24. Glycerophosphodiester phosphodiesterase (Glycerophosphoserine) (rxn08668_c0), EC 3.1.4.46
   H2O + Glycerophosphoserine <=> L-Serine + H+ + Glycerol-3-phosphate  (cytosol)
   Genes: bin56.fa_assembly.RAST.CDS.591_mRNA and bin56.fa_assembly.RAST.CDS.1661 and bin56.fa_assembly.RAST.CDS.1661_mRNA and bin56.fa_assembly.RAST.CDS.123 and bin56.fa_assembly.RAST.CDS.123_mRNA and bin56.fa_assembly.RAST.CDS.591

25. Phosphatidylserine syntase (n-C18:0) (rxn09210_c0), EC 2.7.8.8
   L-Serine + CDP-1,2-dioctadecanoylglycerol => CMP + 2 H+ + phosphatidylserine dioctadecanoyl  (cytosol)

26. Phosphatidylserine decarboxylase (n-C18:0) (rxn09202_c0), EC 4.1.1.65
   phosphatidylserine dioctadecanoyl + 2 H+ => CO2 + phosphatidylethanolamine dioctadecanoyl  (cytosol)

27. glycerol-3-phosphate acyltransferase (C14:1) (rxn08548_c0), EC 2.3.1.15
   2 H+ + Glycerol-3-phosphate + Tetradecenoyl-ACP => ACP + 1-tetradec-7-enoyl-sn-glycerol 3-phosphate  (cytosol)
   Genes: bin56.fa_assembly.RAST.CDS.442_mRNA and bin56.fa_assembly.RAST.CDS.2150 and bin56.fa_assembly.RAST.CDS.2150_mRNA and bin56.fa_assembly.RAST.CDS.442

28. Lysophospholipase L1 (2-acylglycerophosphotidate, n-C14:1) (periplasm) (rxn08798_c0), EC 3.1.1.5
   H2O + 1-tetradec-7-enoyl-sn-glycerol 3-phosphate => 2 H+ + Glycerol-3-phosphate + tetradecenoate  (cytosol)
   Genes: bin56.fa_assembly.RAST.CDS.2098

29. Phosphatidylglycerol synthase (n-C14:0) (rxn09109_c0), EC 2.7.8.5
   Glycerol-3-phosphate + CDP-1,2-ditetradecanoylglycerol <=> CMP + Phosphatidylglycerophosphate ditetradecanoyl  (cytosol)
   Genes: bin56.fa_assembly.RAST.CDS.1387 and bin56.fa_assembly.RAST.CDS.206_mRNA and bin56.fa_assembly.RAST.CDS.1387_mRNA and bin56.fa_assembly.RAST.CDS.206

30. glycerol-3-phosphate acyltransferase (C16:0) (rxn08549_c0), EC 2.3.1.15
   2 H+ + Glycerol-3-phosphate + Palmitoyl-ACP => ACP + 1-hexadecanoyl-sn-glycerol 3-phosphate  (cytosol)
   Genes: bin56.fa_assembly.RAST.CDS.442_mRNA and bin56.fa_assembly.RAST.CDS.2150 and bin56.fa_assembly.RAST.CDS.2150_mRNA and bin56.fa_assembly.RAST.CDS.442

31. Lysophospholipase L1 (2-acylglycerophosphotidate, n-C16:1) (periplasm) (rxn08800_c0), EC 3.1.1.5
   H2O + 1-hexadec-9-enoyl-sn-glycerol 3-phosphate <=> 2 H+ + Glycerol-3-phosphate + hexadecenoate  (cytosol)
   Genes: bin56.fa_assembly.RAST.CDS.2098

32. Lysophospholipase L1 (2-acylglycerophosphotidate, n-C14:0) (periplasm) (rxn08797_c0), EC 3.1.1.5
   H2O + 1-tetradecanoyl-sn-glycerol 3-phosphate <=> H+ + Glycerol-3-phosphate + Myristic acid  (cytosol)
   Genes: bin56.fa_assembly.RAST.CDS.2098

33. Phosphatidylglycerol synthase (n-C12:0) (rxn09108_c0), EC 2.7.8.5
   Glycerol-3-phosphate + CDP-1,2-didodecanoylglycerol <=> CMP + Phosphatidylglycerophosphate didodecanoyl  (cytosol)
   Genes: bin56.fa_assembly.RAST.CDS.1387 and bin56.fa_assembly.RAST.CDS.206_mRNA and bin56.fa_assembly.RAST.CDS.1387_mRNA and bin56.fa_assembly.RAST.CDS.206

34. Phosphatidylglycerol synthase (n-C16:1) (rxn09112_c0), EC 2.7.8.5
   Glycerol-3-phosphate + CDP-1,2-dihexadec-9-enoylglycerol <=> CMP + Phosphatidylglycerophosphate dihexadec-9-enoyl  (cytosol)
   Genes: bin56.fa_assembly.RAST.CDS.1387 and bin56.fa_assembly.RAST.CDS.206_mRNA and bin56.fa_assembly.RAST.CDS.1387_mRNA and bin56.fa_assembly.RAST.CDS.206

35. Lysophospholipase L2 (2-acylglycerophosphoethanolamine, n-C14:0) (rxn08839_c0), EC 3.1.1.5
   H2O + 2-Acyl-sn-glycero-3-phosphoethanolamine tetradecanoyl <=> H+ + Glycerophosphoethanolamine + Myristic acid  (cytosol)
   Genes: bin56.fa_assembly.RAST.CDS.2098

36. Lysophospholipase L2 (2-acylglycerophosphoethanolamine, n-C18:1) (rxn08844_c0), EC 3.1.1.5
   H2O + 2-Acyl-sn-glycero-3-phosphoethanolamine octadec-11-enoyl <=> H+ + Glycerophosphoethanolamine + octadecenoate  (cytosol)
   Genes: bin56.fa_assembly.RAST.CDS.2098

37. Lysophospholipase L2 (2-acylglycerophosphoethanolamine, n-C18:0) (rxn08843_c0), EC 3.1.1.5
   H2O + 2-Acyl-sn-glycero-3-phosphoethanolamine (n-C18:0) <=> H+ + Glycerophosphoethanolamine + ocdca  (cytosol)
   Genes: bin56.fa_assembly.RAST.CDS.2098

38. Lysophospholipase L1 (2-acylglycerophosphoethanolamine, n-C14:0) (periplasm) (rxn08804_c0), EC 3.1.1.5
   H2O + 1-Acyl-sn-glycero-3-phosphoethanolamine tetradecanoyl <=> H+ + Glycerophosphoethanolamine + Myristic acid  (cytosol)
   Genes: bin56.fa_assembly.RAST.CDS.2098

39. Lysophospholipase L1 (2-acylglycerophosphoethanolamine, n-C12:0) (periplasm) (rxn08803_c0), EC 3.1.1.5
   H2O + 1-Acyl-sn-glycero-3-phosphoethanolamine dodecanoyl <=> H+ + Glycerophosphoethanolamine + ddca  (cytosol)
   Genes: bin56.fa_assembly.RAST.CDS.2098

40. sn-Glycero-3-phosphoethanolamine glycerophosphohydrolase (rxn01073_c0), EC 3.1.4.46, 3.1.4.2
   H2O + Glycerophosphoethanolamine => H+ + Glycerol-3-phosphate + Aminoethanol  (cytosol)
   Genes: bin56.fa_assembly.RAST.CDS.591_mRNA and bin56.fa_assembly.RAST.CDS.1661 and bin56.fa_assembly.RAST.CDS.1661_mRNA and bin56.fa_assembly.RAST.CDS.123 and bin56.fa_assembly.RAST.CDS.123_mRNA and bin56.fa_assembly.RAST.CDS.591

41. Lysophospholipase L1 (2-acylglycerophosphoethanolamine, n-C16:0) (periplasm) (rxn08806_c0), EC 3.1.1.5
   H2O + 1-Acyl-sn-glycero-3-phosphoethanolamine hexadecanoyl <=> H+ + Palmitate + Glycerophosphoethanolamine  (cytosol)
   Genes: bin56.fa_assembly.RAST.CDS.2098

42. Lysophospholipase L1 (2-acylglycerophosphoglycerol, n-C16:0) (periplasm) (rxn08813_c0), EC 3.1.1.5
   H2O + 1-Acyl-sn-glycero-3-phosphoglycerol hexadecanoyl <=> H+ + Palmitate + Glycerophosphoglycerol  (cytosol)
   Genes: bin56.fa_assembly.RAST.CDS.2098

43. Lysophospholipase L2 (2-acylglycerophosphoglycerol, n-C16:0) (rxn08848_c0), EC 3.1.1.5
   H2O + 2-Acyl-sn-glycero-3-phosphoglycerol hexadecanoyl <=> H+ + Palmitate + Glycerophosphoglycerol  (cytosol)
   Genes: bin56.fa_assembly.RAST.CDS.2098

44. Glycerophosphodiester phosphodiesterase (Glycerophosphoglycerol) (rxn08669_c0), EC 3.1.4.46
   H2O + Glycerophosphoglycerol => H+ + Glycerol-3-phosphate + Glycerol  (cytosol)
   Genes: bin56.fa_assembly.RAST.CDS.591_mRNA and bin56.fa_assembly.RAST.CDS.1661 and bin56.fa_assembly.RAST.CDS.1661_mRNA and bin56.fa_assembly.RAST.CDS.123 and bin56.fa_assembly.RAST.CDS.123_mRNA and bin56.fa_assembly.RAST.CDS.591

45. Lysophospholipase L1 (2-acylglycerophosphoglycerol, n-C16:1) (periplasm) (rxn08814_c0), EC 3.1.1.5
   H2O + 1-Acyl-sn-glycero-3-phosphoglycerol hexadec-9-enoyl <=> H+ + Glycerophosphoglycerol + hexadecenoate  (cytosol)
   Genes: bin56.fa_assembly.RAST.CDS.2098

46. Lysophospholipase L2 (2-acylglycerophosphoglycerol, n-C12:0) (rxn08845_c0), EC 3.1.1.5
   H2O + 2-Acyl-sn-glycero-3-phosphoglycerol dodecanoyl <=> H+ + ddca + Glycerophosphoglycerol  (cytosol)
   Genes: bin56.fa_assembly.RAST.CDS.2098

47. Lysophospholipase L1 (2-acylglycerophosphoglycerol, n-C12:0) (periplasm) (rxn08810_c0), EC 3.1.1.5
   H2O + 1-Acyl-sn-glycero-3-phosphoglycerol dodecanoyl <=> H+ + ddca + Glycerophosphoglycerol  (cytosol)
   Genes: bin56.fa_assembly.RAST.CDS.2098

48. Lysophospholipase L1 (2-acylglycerophosphoglycerol, n-C18:0) (periplasm) (rxn08815_c0), EC 3.1.1.5
   H2O + 1-Acyl-sn-glycero-3-phosphoglycerol octadecanoyl <=> H+ + ocdca + Glycerophosphoglycerol  (cytosol)
   Genes: bin56.fa_assembly.RAST.CDS.2098

49. Lysophospholipase L2 (2-acylglycerophosphoglycerol, n-C18:0) (rxn08850_c0), EC 3.1.1.5
   H2O + 2-Acyl-sn-glycero-3-phosphoglycerol octadecanoyl <=> H+ + ocdca + Glycerophosphoglycerol  (cytosol)
   Genes: bin56.fa_assembly.RAST.CDS.2098

50. Lysophospholipase L1 (2-acylglycerophosphoglycerol, n-C14:1) (periplasm) (rxn08812_c0), EC 3.1.1.5
   H2O + 1-Acyl-sn-glycero-3-phosphoglycerol tetradec-7-enoyl <=> H+ + Glycerophosphoglycerol + tetradecenoate  (cytosol)
   Genes: bin56.fa_assembly.RAST.CDS.2098

51. Lysophospholipase L2 (2-acylglycerophosphoglycerol, n-C14:0) (rxn08846_c0), EC 3.1.1.5
   H2O + 2-Acyl-sn-glycero-3-phosphoglycerol tetradecanoyl <=> H+ + Glycerophosphoglycerol + Myristic acid  (cytosol)
   Genes: bin56.fa_assembly.RAST.CDS.2098

52. Lysophospholipase L2 (2-acylglycerophosphoglycerol, n-C18:1) (rxn08851_c0), EC 3.1.1.5
   H2O + 2-Acyl-sn-glycero-3-phosphoglycerol octadec-11-enoyl <=> H+ + Glycerophosphoglycerol + octadecenoate  (cytosol)
   Genes: bin56.fa_assembly.RAST.CDS.2098

53. Lysophospholipase L1 (2-acylglycerophosphoglycerol, n-C14:0) (periplasm) (rxn08811_c0), EC 3.1.1.5
   H2O + 1-Acyl-sn-glycero-3-phosphoglycerol tetradecanoyl <=> H+ + Glycerophosphoglycerol + Myristic acid  (cytosol)
   Genes: bin56.fa_assembly.RAST.CDS.2098

54. Lysophospholipase L1 (2-acylglycerophosphoglycerol, n-C18:1) (periplasm) (rxn08816_c0), EC 3.1.1.5
   H2O + 1-Acyl-sn-glycero-3-phosphoglycerol octadec-11-enoyl <=> H+ + Glycerophosphoglycerol + octadecenoate  (cytosol)
   Genes: bin56.fa_assembly.RAST.CDS.2098

55. Lysophospholipase L2 (2-acylglycerophosphoglycerol, n-C16:1) (rxn08849_c0), EC 3.1.1.5
   H2O + 2-Acyl-sn-glycero-3-phosphoglycerol hexadec-9-enoyl <=> H+ + Glycerophosphoglycerol + hexadecenoate  (cytosol)
   Genes: bin56.fa_assembly.RAST.CDS.2098

56. Lysophospholipase L2 (2-acylglycerophosphoethanolamine, n-C16:1) (rxn08842_c0), EC 3.1.1.5
   H2O + 2-Acyl-sn-glycero-3-phosphoethanolamine hexadec-9-enoyl <=> H+ + Glycerophosphoethanolamine + hexadecenoate  (cytosol)
   Genes: bin56.fa_assembly.RAST.CDS.2098

57. Lysophospholipase L1 (2-acylglycerophosphoethanolamine, n-C14:1) (periplasm) (rxn08805_c0), EC 3.1.1.5
   H2O + 1-Acyl-sn-glycero-3-phosphoethanolamine tetradec-7-enoyl <=> H+ + Glycerophosphoethanolamine + tetradecenoate  (cytosol)
   Genes: bin56.fa_assembly.RAST.CDS.2098

58. 1-tetradecanoyl-sn-glycerol 3-phosphate O-acyltransferase (n-C14:0) (rxn08084_c0), EC 2.3.1.51
   H+ + Myristoyl-ACP + 1-tetradecanoyl-sn-glycerol 3-phosphate => ACP + 1,2-ditetradecanoyl-sn-glycerol 3-phosphate  (cytosol)
   Genes: bin56.fa_assembly.RAST.CDS.176_mRNA and bin56.fa_assembly.RAST.CDS.176

59. CDP-diacylglycerol synthetase (n-C14:0) (rxn08307_c0), EC 2.7.7.41
   CTP + 1,2-ditetradecanoyl-sn-glycerol 3-phosphate => PPi + H+ + CDP-1,2-ditetradecanoylglycerol  (cytosol)
   Genes: bin56.fa_assembly.RAST.CDS.2779_mRNA and bin56.fa_assembly.RAST.CDS.2779

60. CDP-diacylglycerol synthetase (n-C14:1) (rxn08308_c0), EC 2.7.7.41
   CTP + 1,2-ditetradec-7-enoyl-sn-glycerol 3-phosphate => PPi + H+ + CDP-1,2-ditetradec-7-enoylglycerol  (cytosol)
   Genes: bin56.fa_assembly.RAST.CDS.2779_mRNA and bin56.fa_assembly.RAST.CDS.2779

61. sn-Glycero-3-phosphocholine glycerophosphohydrolase (rxn00758_c0), EC 3.1.4.46, 3.1.4.2
   H2O + Glycerophosphocholine => H+ + Glycerol-3-phosphate + Choline  (cytosol)
   Genes: bin56.fa_assembly.RAST.CDS.591_mRNA and bin56.fa_assembly.RAST.CDS.1661 and bin56.fa_assembly.RAST.CDS.1661_mRNA and bin56.fa_assembly.RAST.CDS.123 and bin56.fa_assembly.RAST.CDS.123_mRNA and bin56.fa_assembly.RAST.CDS.591

62. CDP-diacylglycerol synthetase (n-C12:0) (rxn08306_c0), EC 2.7.7.41
   CTP + 1,2-didodecanoyl-sn-glycerol 3-phosphate => PPi + H+ + CDP-1,2-didodecanoylglycerol  (cytosol)
   Genes: bin56.fa_assembly.RAST.CDS.2779_mRNA and bin56.fa_assembly.RAST.CDS.2779

63. CDP-diacylglycerol synthetase (n-C16:1) (rxn08310_c0), EC 2.7.7.41
   CTP + 1,2-dihexadec-9-enoyl-sn-glycerol 3-phosphate => PPi + H+ + CDP-1,2-dihexadec-9-enoylglycerol  (cytosol)
   Genes: bin56.fa_assembly.RAST.CDS.2779_mRNA and bin56.fa_assembly.RAST.CDS.2779

64. Lysophospholipase L2 (2-acylglycerophosphoglycerol, n-C14:1) (rxn08847_c0), EC 3.1.1.5
   H2O + 2-Acyl-sn-glycero-3-phosphoglycerol tetradec-7-enoyl => H+ + Glycerophosphoglycerol + tetradecenoate  (cytosol)
   Genes: bin56.fa_assembly.RAST.CDS.2098

65. 1-octadec-7-enoyl-sn-glycerol 3-phosphate O-acyltransferase (n-C18:1) (rxn08089_c0), EC 2.3.1.51
   H+ + Octadecenoyl-ACP + 1-octadec-11-enoyl-sn-glycerol 3-phosphate => ACP + 1,2-dioctadec-11-enoyl-sn-glycerol 3-phosphate  (cytosol)
   Genes: bin56.fa_assembly.RAST.CDS.176_mRNA and bin56.fa_assembly.RAST.CDS.176

66. CDP-diacylglycerol synthetase (n-C18:1) (rxn08312_c0), EC 2.7.7.41
   CTP + 1,2-dioctadec-11-enoyl-sn-glycerol 3-phosphate => PPi + H+ + CDP-1,2-dioctadec-11-enoylglycerol  (cytosol)
   Genes: bin56.fa_assembly.RAST.CDS.2779_mRNA and bin56.fa_assembly.RAST.CDS.2779

67. Lysophospholipase L2 (2-acylglycerophosphoethanolamine, n-C14:1) (rxn08840_c0), EC 3.1.1.5
   H2O + 2-Acyl-sn-glycero-3-phosphoethanolamine tetradec-7-enoyl => H+ + Glycerophosphoethanolamine + tetradecenoate  (cytosol)
   Genes: bin56.fa_assembly.RAST.CDS.2098

68. CDP-diacylglycerol synthetase (n-C16:0) (rxn08309_c0), EC 2.7.7.41
   CTP + 1,2-dihexadecanoyl-sn-glycerol 3-phosphate => PPi + H+ + CDP-1,2-dihexadecanoylglycerol  (cytosol)
   Genes: bin56.fa_assembly.RAST.CDS.2779_mRNA and bin56.fa_assembly.RAST.CDS.2779

69. Lysophospholipase L1 (2-acylglycerophosphoethanolamine, n-C18:0) (periplasm) (rxn08808_c0), EC 3.1.1.5
   H2O + H+ + L-2-Lysophosphatidylethanolamine => Glycerophosphoethanolamine + ocdca  (cytosol)
   Genes: bin56.fa_assembly.RAST.CDS.2098

70. Lysophospholipase L2 (2-acylglycerophosphotidate, n-C14:1) (rxn08819_c0), EC 3.1.1.5
   H2O + 2-tetradec-7-enoyl-sn-glycerol 3-phosphate => 2 H+ + Glycerol-3-phosphate + tetradecenoate  (cytosol)
   Genes: bin56.fa_assembly.RAST.CDS.2098

71. 1-octadecanoyl-sn-glycerol 3-phosphate O-acyltransferase (n-C18:0) (rxn08088_c0), EC 2.3.1.51
   2 H+ + Octadecanoyl-ACP + 1-octadecanoyl-sn-glycerol 3-phosphate => ACP + 1,2-dioctadecanoyl-sn-glycerol 3-phosphate  (cytosol)

72. CDP-diacylglycerol synthetase (n-C18:0) (rxn08311_c0), EC 2.7.7.41
   CTP + 1,2-dioctadecanoyl-sn-glycerol 3-phosphate => PPi + H+ + CDP-1,2-dioctadecanoylglycerol  (cytosol)
   Genes: bin56.fa_assembly.RAST.CDS.2779_mRNA and bin56.fa_assembly.RAST.CDS.2779